A KEGG organism pathway
Organism: Synechococcus sp. CC9605 (Prokaryotes > Bacteria > Cyanobacteriota > Synechococcus) (part 1 of 2)
Genes are placed on KEGG's reference pathway by orthology. The organism may not use every step.

Reaction sequence 1
1. L-Glutamate => L-Glutamyl-tRNA(Glu). tRNA(Glu) + L-Glutamate + ATP <=> L-Glutamyl-tRNA(Glu) + Diphosphate + AMP (R05578, EC 6.1.1.17). Catalysed by glutamyl-tRNA synthetase: Syncc9605_0641, Syncc9605_2091.
2. L-Glutamyl-tRNA(Glu) => (S)-4-Amino-5-oxopentanoate. L-Glutamyl-tRNA(Glu) + NADPH + H+ <=> (S)-4-Amino-5-oxopentanoate + tRNA(Glu) + NADP+ (R04109, EC 1.2.1.70). Catalysed by glutamyl-tRNA reductase: Syncc9605_1254.
3. (S)-4-Amino-5-oxopentanoate => 5-Aminolevulinate. 5-Aminolevulinate <=> (S)-4-Amino-5-oxopentanoate (R02272, EC 5.4.3.8). Catalysed by glutamate-1-semialdehyde 2,1-aminomutase: Syncc9605_0659.
4. 5-Aminolevulinate => Porphobilinogen. 2 5-Aminolevulinate <=> Porphobilinogen + 2 H2O (R00036, EC 4.2.1.24). Catalysed by porphobilinogen synthase: Syncc9605_0507.
5. Porphobilinogen => Hydroxymethylbilane. 4 Porphobilinogen + H2O <=> Hydroxymethylbilane + 4 Ammonia (R00084, EC 2.5.1.61). Catalysed by hydroxymethylbilane synthase: Syncc9605_0679.
6. Hydroxymethylbilane => Uroporphyrinogen III. Hydroxymethylbilane <=> Uroporphyrinogen III + H2O (R03165, EC 4.2.1.75). Catalysed by uroporphyrinogen-III synthase: Syncc9605_2353.
7. Uroporphyrinogen III => Coproporphyrinogen III. Uroporphyrinogen III <=> Coproporphyrinogen III + 4 CO2 (R03197, EC 4.1.1.37). Catalysed by uroporphyrinogen decarboxylase: Syncc9605_1017.
8. Coproporphyrinogen III => Protoporphyrinogen IX. Coproporphyrinogen III + Oxygen <=> Protoporphyrinogen IX + 2 CO2 + 2 H2O (R03220, EC 1.3.3.3). Catalysed by coproporphyrinogen III oxidase: Syncc9605_0403.
9. Protoporphyrinogen IX => Protoporphyrin. Protoporphyrinogen IX + 3 Acceptor <=> Protoporphyrin + 3 Reduced acceptor (R12605, EC 1.3.99.-). Catalysed by protoporphyrinogen IX oxidase: Syncc9605_1360.
10. Protoporphyrin => Heme. Protoporphyrin + Fe2+ <=> Heme + 2 H+ (R00310, EC 4.98.1.1). Catalysed by protoporphyrin/coproporphyrin ferrochelatase: Syncc9605_0716.

Reaction sequence 2
1. Malonyl-[acyl-carrier protein] => Malonyl-[acp] methyl ester. S-Adenosyl-L-methionine + Malonyl-[acyl-carrier protein] <=> S-Adenosyl-L-homocysteine + Malonyl-[acp] methyl ester (R09543, EC 2.1.1.197). Catalysed by malonyl-CoA O-methyltransferase: Syncc9605_2050.
2. Malonyl-[acp] methyl ester => 3-Ketoglutaryl-[acp] methyl ester. Malonyl-[acp] methyl ester + Malonyl-[acyl-carrier protein] <=> 3-Ketoglutaryl-[acp] methyl ester + CO2 + Acyl-carrier protein (R10115, EC 2.3.1.179). Catalysed by 3-oxoacyl-[acyl-carrier-protein] synthase II: Syncc9605_0125, Syncc9605_2213.
3. 3-Ketoglutaryl-[acp] methyl ester => 3-Hydroxyglutaryl-[acp] methyl ester. 3-Ketoglutaryl-[acp] methyl ester + NADPH + H+ <=> 3-Hydroxyglutaryl-[acp] methyl ester + NADP+ (R10116, EC 1.1.1.100). Catalysed by 3-oxoacyl-[acyl-carrier protein] reductase: Syncc9605_0617.
4. 3-Hydroxyglutaryl-[acp] methyl ester => Enoylglutaryl-[acp] methyl ester. 3-Hydroxyglutaryl-[acp] methyl ester <=> Enoylglutaryl-[acp] methyl ester + H2O (R10117, EC 4.2.1.59). Catalysed by 3-hydroxyacyl-[acyl-carrier-protein] dehydratase: Syncc9605_2117.
5. Enoylglutaryl-[acp] methyl ester => Glutaryl-[acp] methyl ester. Enoylglutaryl-[acp] methyl ester + NADPH + H+ <=> Glutaryl-[acp] methyl ester + NADP+ (R10118, EC 1.3.1.10). Catalysed by enoyl-[acyl-carrier protein] reductase I: Syncc9605_0219.
6. Glutaryl-[acp] methyl ester => 3-Ketopimeloyl-[acp] methyl ester. Glutaryl-[acp] methyl ester + Malonyl-[acyl-carrier protein] <=> 3-Ketopimeloyl-[acp] methyl ester + CO2 + Acyl-carrier protein (R10119, EC 2.3.1.179). Catalysed by 3-oxoacyl-[acyl-carrier-protein] synthase II: Syncc9605_0125, Syncc9605_2213.
7. 3-Ketopimeloyl-[acp] methyl ester => 3-Hydroxypimeloyl-[acp] methyl ester. 3-Ketopimeloyl-[acp] methyl ester + NADPH + H+ <=> 3-Hydroxypimeloyl-[acp] methyl ester + NADP+ (R10120, EC 1.1.1.100). Catalysed by 3-oxoacyl-[acyl-carrier protein] reductase: Syncc9605_0617.
8. 3-Hydroxypimeloyl-[acp] methyl ester => Enoylpimeloyl-[acp] methyl ester. 3-Hydroxypimeloyl-[acp] methyl ester <=> Enoylpimeloyl-[acp] methyl ester + H2O (R10121, EC 4.2.1.59). Catalysed by 3-hydroxyacyl-[acyl-carrier-protein] dehydratase: Syncc9605_2117.
9. Enoylpimeloyl-[acp] methyl ester => Pimeloyl-[acyl-carrier protein] methyl ester. Enoylpimeloyl-[acp] methyl ester + NADPH + H+ <=> Pimeloyl-[acyl-carrier protein] methyl ester + NADP+ (R10122, EC 1.3.1.10). Catalysed by enoyl-[acyl-carrier protein] reductase I: Syncc9605_0219.
10. Pimeloyl-[acyl-carrier protein] methyl ester => Pimeloyl-[acyl-carrier protein]. Pimeloyl-[acyl-carrier protein] methyl ester + H2O <=> Pimeloyl-[acyl-carrier protein] + Methanol (R09725, EC 3.1.1.85). Catalysed by pimeloyl-[acyl-carrier protein] methyl ester esterase: Syncc9605_2049.

Reaction sequence 3
1. UMP <=> UDP. ATP + UMP <=> ADP + UDP (R00158, EC 2.7.4.22). Catalysed by uridylate kinase: Syncc9605_0711.
2. UDP <=> UTP. ATP + UDP <=> ADP + UTP (R00156, EC 2.7.4.6). Catalysed by nucleoside-diphosphate kinase: Syncc9605_2512.
3. UTP => CTP. ATP + UTP + Ammonia <=> ADP + Orthophosphate + CTP (R00571, EC 6.3.4.2). Catalysed by CTP synthase: Syncc9605_2598. Alternatively: ATP + UTP + L-Glutamine + H2O <=> ADP + Orthophosphate + CTP + L-Glutamate (R00573, EC 6.3.4.2). Catalysed by CTP synthase: Syncc9605_2598.
4. CTP <=> CDP. ATP + CDP <=> ADP + CTP (R00570, EC 2.7.4.6). Catalysed by nucleoside-diphosphate kinase: Syncc9605_2512.

Reaction sequence 4
1. L-Aspartate => Iminoaspartate. L-Aspartate + Oxygen <=> Iminoaspartate + Hydrogen peroxide (R00481, EC 1.4.3.16). Catalysed by L-aspartate oxidase: Syncc9605_2335.
2. Iminoaspartate => Quinolinate. Quinolinate + 2 H2O + Orthophosphate <=> Iminoaspartate + Glycerone phosphate (R04292, EC 2.5.1.72). Catalysed by quinolinate synthase: Syncc9605_1456.
3. Quinolinate => Nicotinate D-ribonucleotide. Nicotinate D-ribonucleotide + Diphosphate + CO2 <=> Quinolinate + 5-Phospho-alpha-D-ribose 1-diphosphate (R03348, EC 2.4.2.19). Catalysed by nicotinate-nucleotide pyrophosphorylase (carboxylating): Syncc9605_2452.
4. Nicotinate D-ribonucleotide => Deamino-NAD+. ATP + Nicotinate D-ribonucleotide <=> Diphosphate + Deamino-NAD+ (R03005, EC 2.7.7.18). Catalysed by nicotinate-nucleotide adenylyltransferase: Syncc9605_2179.
5. Deamino-NAD+ => NAD+. ATP + Deamino-NAD+ + L-Glutamine + H2O <=> AMP + Diphosphate + NAD+ + L-Glutamate (R00257, EC 6.3.5.1). Catalysed by NAD+ synthase (glutamine-hydrolysing): Syncc9605_2180.

Reaction sequence 5
1. Pantothenate => D-4'-Phosphopantothenate. ATP + Pantothenate <=> ADP + D-4'-Phosphopantothenate (R03018, EC 2.7.1.33). Catalysed by type III pantothenate kinase: Syncc9605_2308.
2. D-4'-Phosphopantothenate => (R)-4'-Phosphopantothenoyl-L-cysteine. CTP + D-4'-Phosphopantothenate + L-Cysteine <=> CMP + Diphosphate + (R)-4'-Phosphopantothenoyl-L-cysteine (R04231, EC 6.3.2.5). Catalysed by phosphopantothenoylcysteine decarboxylase / phosphopantothenate---cysteine ligase: Syncc9605_0297.
3. (R)-4'-Phosphopantothenoyl-L-cysteine => Pantetheine 4'-phosphate. (R)-4'-Phosphopantothenoyl-L-cysteine <=> Pantetheine 4'-phosphate + CO2 (R03269, EC 4.1.1.36). Catalysed by phosphopantothenoylcysteine decarboxylase / phosphopantothenate---cysteine ligase: Syncc9605_0297.
4. Pantetheine 4'-phosphate => Dephospho-CoA. ATP + Pantetheine 4'-phosphate <=> Diphosphate + Dephospho-CoA (R03035, EC 2.7.7.3). Catalysed by pantetheine-phosphate adenylyltransferase: Syncc9605_1365.
5. Dephospho-CoA => CoA. ATP + Dephospho-CoA <=> ADP + CoA (R00130, EC 2.7.1.24). Catalysed by dephospho-CoA kinase: Syncc9605_2490.

Reaction sequence 6
1. Pimeloyl-[acyl-carrier protein] => 8-Amino-7-oxononanoate. Pimeloyl-[acyl-carrier protein] + L-Alanine <=> 8-Amino-7-oxononanoate + Acyl-carrier protein + CO2 (R10124, EC 2.3.1.47). Catalysed by 8-amino-7-oxononanoate synthase: Syncc9605_2048.
2. New starting compound: Pimeloyl-CoA => 8-Amino-7-oxononanoate. Pimeloyl-CoA + L-Alanine <=> 8-Amino-7-oxononanoate + CoA + CO2 (R03210, EC 2.3.1.47). Catalysed by 8-amino-7-oxononanoate synthase: Syncc9605_2048.
3. 8-Amino-7-oxononanoate => 7,8-Diaminononanoate. S-Adenosyl-L-methionine + 8-Amino-7-oxononanoate <=> S-Adenosyl-4-methylthio-2-oxobutanoate + 7,8-Diaminononanoate (R03231, EC 2.6.1.62). Catalysed by adenosylmethionine---8-amino-7-oxononanoate aminotransferase: Syncc9605_2052.
4. 7,8-Diaminononanoate => Dethiobiotin. ATP + 7,8-Diaminononanoate + CO2 <=> ADP + Orthophosphate + Dethiobiotin (R03182, EC 6.3.3.3). Catalysed by dethiobiotin synthetase: Syncc9605_2051.
5. Dethiobiotin => Biotin. Dethiobiotin + Sulfur donor + 2 S-Adenosyl-L-methionine + 2 e- + 2 H+ <=> Biotin + 2 L-Methionine + 2 5'-Deoxyadenosine (R01078, EC 2.8.1.6). Catalysed by biotin synthase: Syncc9605_1632.

Reaction sequence 7
1. GTP => (8S)-3',8-Cyclo-7,8-dihydroguanosine 5'-triphosphate. GTP + S-Adenosyl-L-methionine + Reduced acceptor <=> (8S)-3',8-Cyclo-7,8-dihydroguanosine 5'-triphosphate + 5'-Deoxyadenosine + L-Methionine + Acceptor (R09394, EC 4.1.99.22). Catalysed by GTP 3',8-cyclase: Syncc9605_2640.
2. (8S)-3',8-Cyclo-7,8-dihydroguanosine 5'-triphosphate => Precursor Z. (8S)-3',8-Cyclo-7,8-dihydroguanosine 5'-triphosphate + H2O <=> Precursor Z + Diphosphate (R11372, EC 4.6.1.17). Catalysed by cyclic pyranopterin monophosphate synthase: Syncc9605_2648.
3. Precursor Z => Molybdopterin. Precursor Z + 2 Thiocarboxy-[sulfur-carrier protein] <=> Molybdopterin + 2 Sulfur-carrier protein (R09395, EC 2.8.1.12). Catalysed by molybdopterin synthase catalytic subunit: Syncc9605_2652.
4. Molybdopterin => Adenylated molybdopterin. ATP + Molybdopterin <=> Diphosphate + Adenylated molybdopterin (R09726, EC 2.7.7.75). Catalysed by molybdopterin adenylyltransferase: Syncc9605_2653.
5. Adenylated molybdopterin => Molybdoenzyme molybdenum cofactor. Adenylated molybdopterin + Molybdate <=> Molybdoenzyme molybdenum cofactor + AMP + H2O (R09735, EC 2.10.1.1). Catalysed by molybdopterin molybdotransferase: Syncc9605_2649.

Reaction sequence 8
1. IMP => N6-(1,2-Dicarboxyethyl)-AMP. GTP + IMP + L-Aspartate <=> GDP + Orthophosphate + N6-(1,2-Dicarboxyethyl)-AMP (R01135, EC 6.3.4.4). Catalysed by adenylosuccinate synthase: Syncc9605_0691.
2. N6-(1,2-Dicarboxyethyl)-AMP => AMP. N6-(1,2-Dicarboxyethyl)-AMP <=> Fumarate + AMP (R01083, EC 4.3.2.2). Catalysed by adenylosuccinate lyase: Syncc9605_2209.
3. AMP => ADP. ATP + AMP <=> 2 ADP (R00127, EC 2.7.4.3). Catalysed by adenylate kinase: Syncc9605_0357.
4. ADP => ATP. ATP + NDP <=> ADP + Nucleoside triphosphate (R00331, EC 2.7.4.6). Catalysed by nucleoside-diphosphate kinase: Syncc9605_2512.

Reaction sequence 9
1. Octanoyl-[acp] => [Lipoyl-carrier protein E2]-N6-octanoyl-L-lysine. Octanoyl-[acp] + Lipoyl-carrier protein E2 <=> [Lipoyl-carrier protein E2]-N6-octanoyl-L-lysine + Acyl-carrier protein (R12427, EC 2.3.1.181). Catalysed by lipoyl(octanoyl) transferase: Syncc9605_2012.
2. [Lipoyl-carrier protein E2]-N6-octanoyl-L-lysine => Enzyme N6-(dihydrolipoyl)lysine. [Lipoyl-carrier protein E2]-N6-octanoyl-L-lysine + [Fe-S] cluster scaffold protein carrying a [4Fe-4S]2+ cluster + 2 S-Adenosyl-L-methionine + 2 Reduced [2Fe-2S] ferredoxin + 8 H+ <=> Enzyme N6-(dihydrolipoyl)lysine + [Fe-S] cluster scaffold protein + 2 Hydrogen sulfide + 4 Fe2+ + 2 L-Methionine + 2 5'-Deoxyadenosine + 2 Oxidized [2Fe-2S] ferredoxin (R12423, EC 2.8.1.8). Catalysed by lipoyl synthase: Syncc9605_0328, Syncc9605_1638.
3. From the substrate of step 1: Octanoyl-[acp] => [Glycine cleavage system H]-N6-octanoyl-L-lysine. Octanoyl-[acp] + Glycine cleavage system H <=> [Glycine cleavage system H]-N6-octanoyl-L-lysine + Acyl-carrier protein (R12428, EC 2.3.1.181). Catalysed by lipoyl(octanoyl) transferase: Syncc9605_2012.
4. [Glycine cleavage system H]-N6-octanoyl-L-lysine => Dihydrolipoylprotein. [Glycine cleavage system H]-N6-octanoyl-L-lysine + [Fe-S] cluster scaffold protein carrying a [4Fe-4S]2+ cluster + 2 S-Adenosyl-L-methionine + 2 Reduced [2Fe-2S] ferredoxin + 8 H+ <=> Dihydrolipoylprotein + [Fe-S] cluster scaffold protein + 2 Hydrogen sulfide + 4 Fe2+ + 2 L-Methionine + 2 5'-Deoxyadenosine + 2 Oxidized [2Fe-2S] ferredoxin (R12424, EC 2.8.1.8). Catalysed by lipoyl synthase: Syncc9605_0328, Syncc9605_1638.

Reaction sequence 10 (genes listed for only part of it)
1. Uroporphyrinogen III => Precorrin 2. 2 S-Adenosyl-L-methionine + Uroporphyrinogen III <=> 2 S-Adenosyl-L-homocysteine + Precorrin 2 (R03194, EC 2.1.1.107). Catalysed by uroporphyrin-III C-methyltransferase: Syncc9605_2654.
2. Precorrin 2 => Sirohydrochlorin. Reaction R03947. No gene is listed for this step.
3. Sirohydrochlorin => Cobalt-sirohydrochlorin. Sirohydrochlorin + Cobalt ion <=> Cobalt-sirohydrochlorin + 2 H+ (R05807, EC 4.99.1.3). Catalysed by sirohydrochlorin cobaltochelatase: Syncc9605_1812.
4. Cobalt-sirohydrochlorin => Cobalt-factor III. Cobalt-sirohydrochlorin + S-Adenosyl-L-methionine <=> Cobalt-factor III + S-Adenosyl-L-homocysteine (R05808, EC 2.1.1.151). Catalysed by precorrin-2/cobalt-factor-2 C20-methyltransferase: Syncc9605_2022.
5. Cobalt-factor III => Cobalt-precorrin 4. S-Adenosyl-L-methionine + Cobalt-factor III + Reduced acceptor <=> S-Adenosyl-L-homocysteine + Cobalt-precorrin 4 + Acceptor (R11580, EC 2.1.1.272). Catalysed by cobalt-precorrin 5A hydrolase / cobalt-factor III methyltransferase / precorrin-3B C17-methyltransferase: Syncc9605_0329.
6. Cobalt-precorrin 4 => Cobalt-precorrin 5A. Cobalt-precorrin 4 + S-Adenosyl-L-methionine <=> Cobalt-precorrin 5A + S-Adenosyl-L-homocysteine (R05810, EC 2.1.1.271). Catalysed by precorrin-4/cobalt-precorrin-4 C11-methyltransferase: Syncc9605_0625.
7. Cobalt-precorrin 5A => Cobalt-precorrin 5B. Cobalt-precorrin 5A + H2O <=> Cobalt-precorrin 5B + Acetaldehyde (R07772, EC 3.7.1.12). Catalysed by cobalt-precorrin 5A hydrolase / cobalt-factor III methyltransferase / precorrin-3B C17-methyltransferase: Syncc9605_0329.
8. Cobalt-precorrin 5B => Cobalt-precorrin 6. Cobalt-precorrin 5B + S-Adenosyl-L-methionine <=> Cobalt-precorrin 6 + S-Adenosyl-L-homocysteine (R07773, EC 2.1.1.195). Catalysed by cobalt-precorrin-5B (C1)-methyltransferase: Syncc9605_0045.
9. Cobalt-precorrin 6 => Cobalt-dihydro-precorrin 6. Cobalt-precorrin 6 + NADH + H+ <=> Cobalt-dihydro-precorrin 6 + NAD+ (R05812, EC 1.3.1.106). Catalysed by precorrin-6A/cobalt-precorrin-6A reductase: Syncc9605_0688.
10. Cobalt-dihydro-precorrin 6 => Cobalt-precorrin 7. Cobalt-dihydro-precorrin 6 + S-Adenosyl-L-methionine <=> Cobalt-precorrin 7 + S-Adenosyl-L-homocysteine + CO2 (R07774, EC 2.1.1.196). Catalysed by precorrin-6B C5,15-methyltransferase / cobalt-precorrin-6B C5,C15-methyltransferase: Syncc9605_0917.
11. Cobalt-precorrin 7 => Cobalt-precorrin 8. Cobalt-precorrin 7 + S-Adenosyl-L-methionine <=> Cobalt-precorrin 8 + S-Adenosyl-L-homocysteine (R07775, EC 2.1.1.289). Catalysed by precorrin-6B C5,15-methyltransferase / cobalt-precorrin-6B C5,C15-methyltransferase: Syncc9605_0917.
12. Cobalt-precorrin 8 <=> Cobyrinate (R05814, EC 5.4.99.60). Catalysed by precorrin-8X/cobalt-precorrin-8 methylmutase: Syncc9605_0073.
13. Cobyrinate => Cob(II)yrinate a,c diamide. Cobyrinate + 2 L-Glutamine + 2 ATP + 2 H2O <=> Cob(II)yrinate a,c diamide + 2 L-Glutamate + 2 ADP + 2 Orthophosphate (R05815, EC 6.3.5.11). Catalysed by cobyrinic acid a,c-diamide synthase: Syncc9605_1920.

Reaction sequence 11 (genes listed for only part of it)
1. Chorismate <=> Isochorismate (R01717, EC 5.4.4.2). Catalysed by menaquinone-specific isochorismate synthase: Syncc9605_2439.
2. Isochorismate => 2-Succinyl-5-enolpyruvyl-6-hydroxy-3-cyclohexene-1-carboxylate. Isochorismate + 2-Oxoglutarate <=> 2-Succinyl-5-enolpyruvyl-6-hydroxy-3-cyclohexene-1-carboxylate + CO2 (R08165, EC 2.2.1.9). Catalysed by 2-succinyl-5-enolpyruvyl-6-hydroxy-3-cyclohexene-1-carboxylate synthase: Syncc9605_1122.
3. 2-Succinyl-5-enolpyruvyl-6-hydroxy-3-cyclohexene-1-carboxylate => (1R,6R)-6-Hydroxy-2-succinylcyclohexa-2,4-diene-1-carboxylate. Reaction R08166. No gene is listed for this step.
4. (1R,6R)-6-Hydroxy-2-succinylcyclohexa-2,4-diene-1-carboxylate => 2-Succinylbenzoate. 2-Succinylbenzoate + H2O <=> (1R,6R)-6-Hydroxy-2-succinylcyclohexa-2,4-diene-1-carboxylate (R04031, EC 4.2.1.113). Catalysed by o-succinylbenzoate synthase: Syncc9605_2437.
5. 2-Succinylbenzoate => 2-Succinylbenzoyl-CoA. ATP + 2-Succinylbenzoate + CoA <=> AMP + Diphosphate + 2-Succinylbenzoyl-CoA (R04030, EC 6.2.1.26). Catalysed by o-succinylbenzoate---CoA ligase: Syncc9605_2436.
6. 2-Succinylbenzoyl-CoA => 1,4-Dihydroxy-2-naphthoyl-CoA. 2-Succinylbenzoyl-CoA <=> 1,4-Dihydroxy-2-naphthoyl-CoA + H2O (R07263, EC 4.1.3.36). Catalysed by naphthoate synthase: Syncc9605_1123.
7. 1,4-Dihydroxy-2-naphthoyl-CoA => 1,4-Dihydroxy-2-naphthoate. 1,4-Dihydroxy-2-naphthoyl-CoA + H2O <=> 1,4-Dihydroxy-2-naphthoate + CoA (R07262, EC 3.1.2.28). Catalysed by 1,4-dihydroxy-2-naphthoyl-CoA hydrolase: Syncc9605_2435.
8. 1,4-Dihydroxy-2-naphthoate => 2-Carboxy-1,4-naphthoquinone. Reaction R12254. No gene is listed for this step.
9. 2-Carboxy-1,4-naphthoquinone + Phytyl diphosphate => 2-Phytyl-1,4-naphthoquinone. Phytyl diphosphate + 2-Carboxy-1,4-naphthoquinone <=> 2-Phytyl-1,4-naphthoquinone + Diphosphate + CO2 (R12255, EC 2.5.1.130). Catalysed by 2-carboxy-1,4-naphthoquinone phytyltransferase: Syncc9605_2438.
10. 2-Phytyl-1,4-naphthoquinone => Demethylphylloquinol. 2-Phytyl-1,4-naphthoquinone + NADPH + H+ <=> Demethylphylloquinol + NADP+ (R11061, EC 1.6.5.12). Catalysed by demethylphylloquinone reductase: Syncc9605_2310.
11. Demethylphylloquinol => Phylloquinol. Demethylphylloquinol + S-Adenosyl-L-methionine <=> Phylloquinol + S-Adenosyl-L-homocysteine (R04994, EC 2.1.1.329). Catalysed by demethylphylloquinol methyltransferase: Syncc9605_0809.

Reaction sequence 12 (genes listed for only part of it)
1. Uroporphyrinogen III => Precorrin 2. Reaction R03194 (Syncc9605_2654), as in step 1 of reaction sequence 10.
2. Precorrin 2 => Precorrin 3A. S-Adenosyl-L-methionine + Precorrin 2 <=> S-Adenosyl-L-homocysteine + Precorrin 3A + H+ (R03948, EC 2.1.1.130). Catalysed by precorrin-2/cobalt-factor-2 C20-methyltransferase: Syncc9605_2022.
3. Precorrin 3A => Precorrin 3B. Reaction R05217. No gene is listed for this step.
4. Precorrin 3B => Precorrin 4. S-Adenosyl-L-methionine + Precorrin 3B <=> S-Adenosyl-L-homocysteine + Precorrin 4 (R05180, EC 2.1.1.131). Catalysed by cobalt-precorrin 5A hydrolase / cobalt-factor III methyltransferase / precorrin-3B C17-methyltransferase: Syncc9605_0329.
5. Precorrin 4 => Precorrin 5. S-Adenosyl-L-methionine + Precorrin 4 <=> S-Adenosyl-L-homocysteine + Precorrin 5 (R05181, EC 2.1.1.133). Catalysed by precorrin-4/cobalt-precorrin-4 C11-methyltransferase: Syncc9605_0625.
6. Precorrin 5 => Precorrin 6X. Reaction R05219. No gene is listed for this step.
7. Precorrin 6X => Precorrin 6Y. Precorrin 6Y + NADP+ <=> Precorrin 6X + NADPH + H+ (R05150, EC 1.3.1.54). Catalysed by precorrin-6A/cobalt-precorrin-6A reductase: Syncc9605_0688.
8. Precorrin 6Y => Precorrin 8X. 2 S-Adenosyl-L-methionine + Precorrin 6Y <=> 2 S-Adenosyl-L-homocysteine + Precorrin 8X + CO2 (R05149, EC 2.1.1.132). Catalysed by precorrin-6B C5,15-methyltransferase / cobalt-precorrin-6B C5,C15-methyltransferase: Syncc9605_0917.
9. Precorrin 8X <=> Hydrogenobyrinate (R05177, EC 5.4.99.61). Catalysed by precorrin-8X/cobalt-precorrin-8 methylmutase: Syncc9605_0073.
10. Hydrogenobyrinate => Hydrogenobyrinate a,c diamide. Hydrogenobyrinate + 2 L-Glutamine + 2 ATP + 2 H2O <=> Hydrogenobyrinate a,c diamide + 2 Orthophosphate + 2 L-Glutamate + 2 ADP (R05224, EC 6.3.5.9). Catalysed by cobyrinic acid a,c-diamide synthase: Syncc9605_1920.
11. Hydrogenobyrinate a,c diamide => Cob(II)yrinate a,c diamide. Hydrogenobyrinate a,c diamide + Cobalt ion + ATP + H2O <=> Cob(II)yrinate a,c diamide + Orthophosphate + ADP + H+ (R05227, EC 6.6.1.2). Catalysed by cobaltochelatase CobN: Syncc9605_1357.

Name of this pathway: Biosynthesis of cofactors - Synechococcus sp. CC9605
KEGG pathway syd01240
Class: Pathway map
